Alternate Carbon and Nitrogen source, Dipeptide Metabolism in Mycoplasmoides genitalium G37
Subsystem of mgen (cdanielmachado/carveme), a genome-scale metabolic model of Mycoplasmoides genitalium G37. It holds 3 reactions and 1 gene.
The model file names no subsystems; reactions are grouped by the subsystem or pathway that their identifiers have in BiGG, VMH, KEGG or MetaCyc, so a group may be only a fragment of its pathway.

1. Aminopeptidase  Ala Trp
   L alaninyltryptophan + H2O => L-Alanine + L-Tryptophan  (cytosol)
   Genes: MG391

2. Hydrolysis of glycylycine for uptake
   Glycylglycine + H2O => 2 Glycine  (cytosol)
   Genes: MG391

3. Hydrolysis of Leucylleucine in the small intestine for cellular uptake, EC 3.4.13
   H2O + Leucylleucine <=> 2 L-Leucine  (cytosol)
   Genes: MG391